SRR9205586.asm1 (Gibbons-Lab/2021_microbiome_course_data): Selenoamino acid metabolism
Organism: an organism or community that the file does not name
6 reactions and 6 genes.
The model file names no subsystems; reactions are grouped by the subsystem or pathway that their identifiers have in BiGG, VMH, KEGG or MetaCyc, so a group may be only a fragment of its pathway.

1. Se-Adenosylselenohomocysteine hydrolase, EC 3.3.1.1
   H2O + Se-Adenosylselenohomocysteine => Adenosine + Selenohomocysteine  (cytosol)
   Genes: k141_58_350
   MetaNetX MNXR104302

2. Se-Adenosylselenohomocysteine hydrolase, EC 3.3.1.1
   H2O + Se-Adenosylselenohomocysteine <=> Adenosine + Selenohomocysteine  (cytosol)
   Genes: k141_58_350
   MetaNetX MNXR104302

3. Selenate adenylyltransferase, EC 2.7.7.4
   ATP + H+ + Selenate => Adenylylselenate + Diphosphate  (cytosol)
   Genes: k141_5_73 or (k141_5_74 and k141_5_75)
   MetaNetX MNXR104310

4. Adenylyl-selenate kinase, EC 2.7.1.25
   Adenylylselenate + ATP => 3'-Phosphoadenylylselenate + ADP + H+  (cytosol)
   Genes: k141_5_73 or (k141_5_74 and k141_5_75)
   MetaNetX MNXR95491

5. O3-Acetyl-L-serine acetate-lyase (adding hydrogen sulfide), cytosol, EC 2.5.1.47
   O-Acetyl-L-serine + Selenide => Acetate + Selenocysteine  (cytosol)
   Genes: k141_58_65
   KEGG R03601; MetaNetX MNXR95414

6. Selenocysteine lyase (nadph)
   NADPH + Selenocysteine => L-Alanine + NADP+ + Selenide  (cytosol)
   Genes: k141_62_351
   MetaNetX MNXR104313